Organism: Homo sapiens
Category: Metabolite Pathway / Metabolic

## Reactions
1. NADH + Dihydroxyacetone phosphate + Hydrogen Ion => NAD + Glycerol 3-phosphate; catalyst: Glycerol-3-phosphate dehydrogenase [NAD(+)], cytoplasmic (GPD1)
2. Gondoyl-CoA + Glycerol 3-phosphate => Coenzyme A + LPA(20:1(11Z)/0:0); catalyst: Glycerol-3-phosphate acyltransferase 1, mitochondrial (GPAM)
3. LPA(20:1(11Z)/0:0) + Stearidonoyl-CoA => Coenzyme A + PA(20:1(11Z)/18:4(6Z,9Z,12Z,15Z)); catalyst: 1-acyl-sn-glycerol-3-phosphate acyltransferase alpha (AGPAT1)
4. Water + PA(20:1(11Z)/18:4(6Z,9Z,12Z,15Z)) => DG(20:1(11Z)/18:4(6Z,9Z,12Z,15Z)/0:0) + Phosphate; catalyst: Phosphatidate phosphatase LPIN1 (LPIN1)
5. DG(20:1(11Z)/18:4(6Z,9Z,12Z,15Z)/0:0) + Docosadienoyl-CoA => Coenzyme A + TG(20:1(11Z)/18:4(6Z,9Z,12Z,15Z)/22:2(13Z,16Z)); catalyst: Diacylglycerol O-acyltransferase 1 (DGAT1)

## Linked pathways
Glycolysis via Dihydroxyacetone phosphate

## Proteins
Glycerol-3-phosphate acyltransferase 1, mitochondrial (GPAM, Q9HCL2); Glycerol-3-phosphate dehydrogenase [NAD(+)], cytoplasmic (GPD1, P21695); 1-acyl-sn-glycerol-3-phosphate acyltransferase alpha (AGPAT1, Q99943); Diacylglycerol O-acyltransferase 1 (DGAT1, O75907); Phosphatidate phosphatase LPIN1 (LPIN1, Q14693)

## Metabolites
Coenzyme A; DG(20:1(11Z)/18:4(6Z,9Z,12Z,15Z)/0:0); Dihydroxyacetone phosphate; Docosadienoyl-CoA; Glycerol 3-phosphate; Gondoyl-CoA; Hydrogen Ion; LPA(20:1(11Z)/0:0); NAD; NADH; PA(20:1(11Z)/18:4(6Z,9Z,12Z,15Z)); Phosphate; Stearidonoyl-CoA; TG(20:1(11Z)/18:4(6Z,9Z,12Z,15Z)/22:2(13Z,16Z)); Water

## Description
A triglyceride (TG, triacylglycerol, TAG, or triacylglyceride) is an ester derived from glycerol and three fatty acids. Triglycerides are the main constituents of body fat in humans and other animals, as well as vegetable fat. They are also present in the blood to enable the bidirectional transference of adipose fat and blood glucose from the liver, and are a major component of human skin oils. (Wikipedia) De novo biosynthesis of triglycerides is also known as the phosphatidic acid pathway, and it is mainly associated with the liver and adipose tissue. All membrane-localized enzymes are coloured dark green in the image. First, dihydroxyacetone phosphate (or glycerone phosphate) from glycolysis is used by the cytosolic enzyme glycerol-3-phosphate dehydrogenase [NAD(+)] to synthesize sn-glycerol 3-phosphate. Second, the mitochondrial outer membrane enzyme glycerol-3-phosphate acyltransferase esterifies an acyl-group to the sn-1 position of sn-glycerol 3-phosphate to form 1-acyl-sn-glycerol 3-phosphate (lysophosphatidic acid or LPA). The next three steps are localized to the endoplasmic reticulum membrane. The enzyme 1-acyl-sn-glycerol-3-phosphate acyltransferase converts LPA into phosphatidic acid (1,2-diacyl-sn-glycerol 3-phosphate) by esterifying an acyl-group to the sn-2 position of the glycerol backbone. Next, magnesium-dependent phosphatidate phosphatase catalyzes the conversion of phosphatidic acid into diacylglycerol. Last, the enzyme diacylglycerol O-acyltransferase synthesizes triacylglycerol from diacylglycerol and a fatty acyl-CoA.

## References
PMID 18238778, PMID 21873652, PMID 16214399, PMID 8944226, PMID 24549054, PMID 7772607, PMID 14702039, PMID 17974005

Pathway: De Novo Triacylglycerol Biosynthesis TG(20:1(11Z)/18:4(6Z,9Z,12Z,15Z)/22:2(13Z,16Z)) (SMP0022921, PW023796)